NAD Metabolism in Streptococcus sanguinis SK36
Subsystem of EMBL GEMs Streptococcus sanguinis SK36, a genome-scale metabolic model of Streptococcus sanguinis SK36. It holds 5 reactions and 4 genes.
The model file names no subsystems; reactions are grouped by the subsystem or pathway that their identifiers have in BiGG, VMH, KEGG or MetaCyc, so a group may be only a fragment of its pathway.

1. Nicotinate-mononucleotide adenylyltransferase, EC 6.3.5.1
   ATP + Deamino-NAD+ + L-Glutamine + H2O -> AMP + L-Glutamate + H+ + NAD+ + Diphosphate  (cytosol)
   Genes: YP_001036267.1

2. Nicotinamide ribonucleotide phosphohydrolase, EC 3.1.3.5
   H2O + NMN -> Phosphate + N Ribosylnicotinamide C11H15N2O5  (cytosol)
   Genes: YP_001035187.1

3. Purine nucleoside phosphorylase, EC 2.4.2.1
   Phosphate + N Ribosylnicotinamide C11H15N2O5 <-> H+ + Nicotinamide + Alpha-D-Ribose 1-phosphate  (cytosol)
   Genes: YP_001035211.1 or YP_001035212.1

4. Nicotinate D-ribonucleotide synthase (ATP), EC 2.7.1.173
   ATP + Nicotinate D-ribonucleoside -> ADP + H+ + Nicotinate D-ribonucleotide  (cytosol)
   Genes: YP_001035187.1

5. 5'-nucleotidase, EC 3.1.3.5
   H2O + Nicotinate D-ribonucleotide -> Phosphate + Nicotinate D-ribonucleoside  (cytosol)
   Genes: YP_001035187.1

Genes: YP_001036267.1, YP_001035187.1, YP_001035211.1, YP_001035212.1